One subsystem of AGORA2 Bacillus megaterium QM B1551, a genome-scale metabolic model of Bacillus megaterium QM B1551, version 2.01: 36 reactions and 47 genes.

1. 6-phospho-beta-glucosidase, EC 3.2.1.86
   Water + Salicin 6-phosphate -> 2-(Hydroxymethyl)phenol + D-Glucose 6-phosphate  (cytosol)
   Genes: BMQ_RS04995 or BMQ_RS16300 or BMQ_RS03820 or BMQ_RS16240

2. alpha-D-Glucose 6-phosphate ketol-isomerase, EC 5.3.1.9
   D-Glucose 6-phosphate <-> beta-D-glucose 6-phosphate  (cytosol)
   Genes: BMQ_RS23855

3. beta-D-Glucose 6-phosphate ketol-isomerase, EC 5.3.1.9
   beta-D-glucose 6-phosphate <-> D-Fructose 6-phosphate  (cytosol)
   Genes: BMQ_RS23855

4. Phosphofructokinase, EC 2.7.1.11
   ATP + D-Fructose 6-phosphate -> ADP + D-Fructose 1,6-bisphosphate + proton  (cytosol)
   Genes: BMQ_RS08005 or BMQ_RS19235

5. Fructose-Bisphosphate Aldolase, EC 4.1.2.13
   D-Fructose 1,6-bisphosphate <-> Dihydroxyacetone phosphate + Glyceraldehyde 3-phosphate  (cytosol)
   Genes: BMQ_RS16815 or BMQ_RS25050

6. Triose-Phosphate Isomerase, EC 5.3.1.1
   Dihydroxyacetone phosphate <-> Glyceraldehyde 3-phosphate  (cytosol)
   Genes: BMQ_RS16775 or BMQ_RS24410

7. glyceraldehyde-3-phosphate dehydrogenase (NADP+) irreversible
   Glyceraldehyde 3-phosphate + Water + Nicotinamide adenine dinucleotide phosphate -> 3-Phospho-D-glycerate + 2 proton + Nicotinamide adenine dinucleotide phosphate - reduced  (cytosol)
   Genes: BMQ_RS09045

8. Phosphoglycerate Kinase, EC 2.7.2.3
   3-Phospho-D-glycerate + ATP <-> 3-Phospho-D-glyceroyl phosphate + ADP  (cytosol)
   Genes: BMQ_RS24415

9. Glyceraldehyde-3-Phosphate Dehydrogenase, EC 1.2.1.12, 1.2.1.59
   Glyceraldehyde 3-phosphate + Nicotinamide adenine dinucleotide + hydrogenphosphate <-> 3-Phospho-D-glyceroyl phosphate + proton + Nicotinamide adenine dinucleotide - reduced  (cytosol)
   Genes: BMQ_RS24420

10. D-Glyceraldehyde-3-phosphate:NADP+ oxidoreductase(phosphorylating), EC 1.2.1.13, 1.2.1.59
   Glyceraldehyde 3-phosphate + Nicotinamide adenine dinucleotide phosphate + hydrogenphosphate <-> 3-Phospho-D-glyceroyl phosphate + proton + Nicotinamide adenine dinucleotide phosphate - reduced  (cytosol)
   Genes: BMQ_RS22990

11. Phosphoglycerate Mutase, EC 5.4.2.1, 5.4.2.11, 5.4.2.12
   D-Glycerate 2-phosphate <-> 3-Phospho-D-glycerate  (cytosol)
   Genes: BMQ_RS02735 or BMQ_RS24405

12. Fructose-Bisphosphatase, EC 3.1.3.11
   D-Fructose 1,6-bisphosphate + Water -> D-Fructose 6-phosphate + hydrogenphosphate  (cytosol)
   Genes: BMQ_RS16435

13. Glucose-6-Phosphate Isomerase, EC 5.3.1.9
   D-Glucose 6-phosphate <-> D-Fructose 6-phosphate  (cytosol)
   Genes: BMQ_RS23855

14. phosphoglucomutase, EC 5.4.2.2
   beta D-Glucose 1-phosphate <-> beta-D-glucose 6-phosphate  (cytosol)
   Genes: BMQ_RS25260

15. Phosphoglucomutase, EC 5.4.2.2, 5.4.2.5, 5.4.2.8
   D-Glucose 1-phosphate <-> D-Glucose 6-phosphate  (cytosol)

16. Salicin 6 phosphate glucohydrolase, EC 3.2.1.86
   Water + Salicin 6-phosphate -> 2-(Hydroxymethyl)phenol + beta-D-glucose 6-phosphate  (cytosol)
   Genes: BMQ_RS04995 or BMQ_RS03820 or BMQ_RS16300 or BMQ_RS16240

17. Arbutin 6-phosphate glucohydrolase, EC 3.2.1.86
   Arbutin 6-phosphate + Water -> D-Glucose 6-phosphate + Hydroquinone  (cytosol)
   Genes: BMQ_RS03820 or BMQ_RS16300 or BMQ_RS16240 or BMQ_RS04995

18. Arbutin 6-phosphate glucohydrolase, EC 3.2.1.86
   Arbutin 6-phosphate + Water -> beta-D-glucose 6-phosphate + Hydroquinone  (cytosol)
   Genes: BMQ_RS16240 or BMQ_RS03820 or BMQ_RS16300 or BMQ_RS04995

19. alcohol dehydrogenase (ethanol), EC 1.1.1.1, 1.1.1.71
   Ethanol + Nicotinamide adenine dinucleotide <-> Acetaldehyde + proton + Nicotinamide adenine dinucleotide - reduced  (cytosol)
   Genes: BMQ_RS02565 or BMQ_RS12945 or BMQ_RS17980 or BMQ_RS13645 or BMQ_RS13485 or BMQ_RS16840

20. Aldehyde Dehydrogenase (Acetaldehyde, NAD), EC 1.2.1.3, 1.2.1.5
   Acetaldehyde + Water + Nicotinamide adenine dinucleotide -> Acetate + 2 proton + Nicotinamide adenine dinucleotide - reduced  (cytosol)
   Genes: BMQ_RS11015 or BMQ_RS17600 or BMQ_RS09955 or BMQ_RS10450 or BMQ_RS16325 or BMQ_RS07610

21. Acetyl Coenzyme A Synthetase, EC 6.2.1.1
   Acetate + ATP + Coenzyme A -> Acetyl-CoA + AMP + Diphosphate  (cytosol)
   Genes: BMQ_RS23240

22. pyruvate dehydrogenase (dihydrolipoamide) reversible, EC 2.3.1.12
   S-Acetyldihydrolipoamide + Coenzyme A <-> Acetyl-CoA + dihydrolipoamide  (cytosol)
   Genes: BMQ_RS06595 or BMQ_RS09185

23. pyruvate dehydrogenase (dihydrolipoamide dehydrogenase), EC 1.8.1.4
   dihydrolipoamide + Nicotinamide adenine dinucleotide -> proton + lipoamide + Nicotinamide adenine dinucleotide - reduced  (cytosol)
   Genes: BMQ_RS21425 or BMQ_RS06600 or BMQ_RS09190

24. Thiamin diphosphate carboxylase
   Acetaldehyde + Thiamine diphosphate <-> Hydroxy ethyl Thiamin diphosphate  (cytosol)
   Genes: BMQ_RS05780

25. aldehyde dehydrogenase D glyceraldehyde NAD
   D-Glyceraldehyde + Water + Nicotinamide adenine dinucleotide -> D-glycerate + 2 proton + Nicotinamide adenine dinucleotide - reduced  (cytosol)
   Genes: BMQ_RS17600 or BMQ_RS09955 or BMQ_RS11015 or BMQ_RS07610 or BMQ_RS10450 or BMQ_RS16325

26. 6-phospho-beta-glucosidase, EC 3.2.1.86
   6-Phospho-beta-D-glucosyl-(1,4)-D-glucose + Water -> D-Glucose 6-phosphate + D-glucose  (cytosol)
   Genes: BMQ_RS04995 or BMQ_RS16300 or BMQ_RS03820 or BMQ_RS16240

27. aldose 1-epimerase (glucose), reversible, EC 5.1.3.3
   beta D-glucose <-> D-glucose  (cytosol)
   Genes: BMQ_RS09075

28. Hexokinase (D-Glucose:ATP), EC 2.7.1.1, 2.7.1.2
   ATP + D-glucose -> ADP + D-Glucose 6-phosphate + proton  (cytosol)
   Genes: BMQ_RS21725

29. Enolase, EC 4.2.1.11
   D-Glycerate 2-phosphate <-> Water + Phosphoenolpyruvate  (cytosol)
   Genes: BMQ_RS24400

30. Pyruvate Kinase, EC 2.7.1.40
   ADP + proton + Phosphoenolpyruvate -> ATP + Pyruvate  (cytosol)
   Genes: BMQ_RS23060

31. L-Lactate Dehydrogenase, EC 1.1.1.27
   L-lactate + Nicotinamide adenine dinucleotide <-> proton + Nicotinamide adenine dinucleotide - reduced + Pyruvate  (cytosol)
   Genes: BMQ_RS02575

32. phosphoenolpyruvate synthase, EC 2.7.9.2
   ATP + Water + Pyruvate -> AMP + 2 proton + Phosphoenolpyruvate + hydrogenphosphate  (cytosol)
   Genes: BMQ_RS09015

33. fructose-1-phosphate kinase, EC 2.7.1.56
   ATP + D-Fructose 1-phosphate -> ADP + D-Fructose 1,6-bisphosphate + proton  (cytosol)
   Genes: unknown gene and BMQ_RS10405

34. glucose-1-phosphate adenylyltransferase, EC 2.7.7.27
   ATP + D-Glucose 1-phosphate + proton -> ADP alpha-D-glucoside(2-) + Diphosphate  (cytosol)
   Genes: BMQ_RS23660 and BMQ_RS23655

35. ATPD-glucose 6-phosphotransferase, EC 2.7.1.1
   ATP + beta D-glucose -> ADP + beta-D-glucose 6-phosphate + proton  (cytosol)
   Genes: BMQ_RS21725

36. Phosphofructokinase, EC 2.7.1.11
   ATP + D-Tagatose 6-phosphate -> ADP + proton + D-Tagatose 1,6-biphosphate  (cytosol)
   Genes: (unknown gene and BMQ_RS10405) or (BMQ_RS19235 or BMQ_RS08005)

Genes: BMQ_RS04995, BMQ_RS16300, BMQ_RS03820, BMQ_RS16240, BMQ_RS23240, BMQ_RS02565, BMQ_RS12945, BMQ_RS17980, BMQ_RS13645, BMQ_RS13485, BMQ_RS16840, BMQ_RS11015, BMQ_RS17600, BMQ_RS09955, BMQ_RS10450, BMQ_RS16325, BMQ_RS07610, BMQ_RS09045, BMQ_RS24400, BMQ_RS16815, BMQ_RS25050, BMQ_RS16435, BMQ_RS10405, BMQ_RS23855, BMQ_RS09075, BMQ_RS24420, BMQ_RS22990, BMQ_RS23660, BMQ_RS23655, BMQ_RS21725, BMQ_RS02575, BMQ_RS06595, BMQ_RS09185, BMQ_RS21425, BMQ_RS06600, BMQ_RS09190, BMQ_RS08005, BMQ_RS19235, BMQ_RS24415, BMQ_RS02735, BMQ_RS24405, BMQ_RS25260, BMQ_RS09015, BMQ_RS23060, BMQ_RS05780, BMQ_RS16775, BMQ_RS24410

Subsystem: Glycolysis/gluconeogenesis